AGORA2 Porphyromonas gingivalis W83, a genome-scale metabolic model of Porphyromonas gingivalis W83: subsystems with one or two reactions
Reactions are grouped by the subsystem they have in other AGORA2 strains.

Aminobenzoate degradation
- 4-nitrophenyl phosphate(2-) + H2O → H+ + phosphate + 4-Hydroxynitrobenzene, p-Nitrophenol in the cytoplasm. 4-Nitrophenyl phosphate phosphohydrolase (EC 3.1.3.1, 3.1.3.2, 3.1.3.41), encoded by 242619.13.peg.876 or 242619.13.peg.505.
- Benzamide + H2O → benzoate + Ammonium in the cytoplasm. Acylamide aminohydrolase (EC 3.5.1.4), encoded by 242619.13.peg.140.

Tryptophan metabolism
- 2 Acetyl-CoA ⇌ Acetoacetyl-CoA + CoA in the cytoplasm. Acetyl Coenzyme A C-Acetyltransferase (EC 2.3.1.9), no gene assigned.
- H2O + L-tryptophan ⇌ Indole + Ammonium + Pyruvate in the cytoplasm. Tryptophanase (L-tryptophan) (EC 4.1.99.1), no gene assigned.

Glutathione metabolism
- L-cysteinylglycine + H2O → L-cysteine + Glycine in the cytoplasm. Alanyl Aminopeptidase (Cys-Gly) (EC 3.4.11.1, 3.4.11.2, 3.4.11.23, 3.4.13.-, 3.4.13.18), encoded by 242619.13.peg.526 or 242619.13.peg.134 or 242619.13.peg.1893.

Beta-alanine metabolism
- L-aspartate + H+ → beta-alanine + CO2 in the cytoplasm. Aspartate 1-Decarboxylase (EC 4.1.1.11, 4.1.1.15), encoded by 242619.8.1032.peg.

Nucleotide sugar metabolism
- dTTP + D-Glucose 1-phosphate + H+ → dTDP-glucose(2-) + Diphosphate in the cytoplasm. Glucose-1-Phosphate Thymidylyltransferase (EC 2.7.7.24), encoded by 242619.13.peg.1547.
- dTDP-glucose(2-) → dTDP-4-dehydro-6-deoxy-alpha-D-glucose(2-) + H2O in the cytoplasm. DTDPglucose 4, 6-Dehydratase (EC 4.2.1.46), encoded by 242619.13.peg.1544.

tRNA Charging
- ATP + L-glutamate + tRNA (Glu) → AMP + L-Glutamyl-tRNA(Glu) + Diphosphate in the cytoplasm. Glutamyl-tRNA synthetase (EC 6.1.1.17), encoded by 242619.13.peg.1550.

Tetrahydrobiopterin metabolism
- GTP + H2O → 7,8-dihydroneopterin 3-triphosphate(4-) + Formate + H+ in the cytoplasm. GTP Cyclohydrolase I (EC 3.5.4.16), encoded by 242619.8.569_1.peg.

Miscellaneous
- CO2 + H2O ⇌ H+ + Bicarbonate in the cytoplasm. Carboxylic Acid Dissociation (EC 4.2.1.1), no gene assigned.

Unassigned
- H+ + Oxaloacetate → CO2 + Pyruvate in the cytoplasm. Oxaloacetate Decarboxylase (EC 1.1.1.38, 1.1.1.40, 4.1.1.-, 4.1.1.3), encoded by 242619.13.peg.1589.
- ATP + D-glycerate → 3-Phospho-D-glycerate + ADP + H+ in the cytoplasm. ATP:(R)-Glycerate 3-Phosphotransferase Ec:2.7.1.31, encoded by 242619.13.peg.1832.

Selenoamino acid metabolism
- ATP + H2O + Selenide → AMP + phosphate + Selenophosphate in the cytoplasm. Selenophosphate Synthase (EC 2.7.9.3), encoded by 242619.13.peg.1726.

ROS detoxification
- 2 H+ + 2 superoxide → Hydrogen peroxide + O2 in the cytoplasm. Superoxide Dismutase (EC 1.15.1.1), encoded by 242619.13.peg.1531.
- Hydrogen peroxide + Reduced thioredoxin → 2 H2O + Oxidized thioredoxin in the cytoplasm. hydrogen peroxide reductase (thioredoxin) (EC 1.11.1.7), encoded by 242619.13.peg.33 or 242619.13.peg.270.

Sulfur metabolism
- H+ + NADPH + Oxidized thioredoxin ⇌ NADP+ + Reduced thioredoxin in the cytoplasm. Thioredoxin reductase (EC 1.8.1.9), encoded by 242619.13.peg.1123.